Nucleotide sugar metabolism in Escherichia coli LCT EC106
Subsystem of AGORA2 Escherichia coli LCT EC106, a genome-scale metabolic model of Escherichia coli LCT EC106, version 2.01. It holds 7 reactions and 13 genes.

1. GTP:alpha-D-glucose-1-phosphate guanylyltransferase
   D-Glucose 1-phosphate + GTP + H+ => GDP-glucose + Diphosphate  (cytosol)
   Genes: WP_001327873.1 or UW5_RS0121125 or UW5_RS0120080 or WP_000011621.1

2. CDP-3,6-dideoxy-D-glucose 2-epimerase
   CDP-3,6-dideoxy-D-glucose <=> CDP-3,6-dideoxy-D-mannose  (cytosol)
   Genes: UW5_RS0117330

3. ADP:glucose-1-phosphate adenylyltransferase
   ADP + D-Glucose 1-phosphate + H+ <=> ADP alpha-D-glucoside(2-) + phosphate  (cytosol)
   Genes: WP_001090357.1

4. Glucose-1-Phosphate Thymidylyltransferase, EC 2.7.7.24
   dTTP + D-Glucose 1-phosphate + H+ => dTDP-glucose(2-) + Diphosphate  (cytosol)
   Genes: UW5_RS0117345 or WP_000676064.1

5. DTDPglucose 4, 6-Dehydratase, EC 4.2.1.46
   dTDP-glucose(2-) => dTDP-4-dehydro-6-deoxy-alpha-D-glucose(2-) + H2O  (cytosol)
   Genes: WP_001226625.1 or UW5_RS0117340

6. ADP:D-ribose-5-phosphate adenylyltransferase
   ADP + H+ + alpha-D-Ribose 5-phosphate <=> ADPribose + phosphate  (cytosol)
   Genes: UW5_RS0121160

7. ATP:D-ribose-5-phosphate 1-phosphotransferase
   ATP + alpha-D-Ribose 5-phosphate <=> ADP + H+ + D-Ribose 1,5-bisphosphate  (cytosol)
   Genes: UW5_RS0107310 or WP_000068076.1